mycolate biosynthesis in an organism or community that the file does not name
Subsystem of ec042 (PaulineGHG/aucomana), a genome-scale metabolic model of an organism or community that the file does not name. It holds 18 reactions and 11 genes.

1. 3-oxo-meristoyl-[acyl-carrier protein] reductase
   a 3-oxotetradecanoyl-[acp] + NADPH + H+ => a (3R)-3-hydroxytetradecanoyl-[acp] + NADP+  (cytosol)
   Genes: EC042_1163 and EC042_3753

2. (3R)-3-Hydroxypalmitoyl-[acyl-carrier-protein] hydro-lyase
   a (3R)-3-hydroxytetradecanoyl-[acp] => a (2E)-tetradec-2-enoyl-[acp] + H2O  (cytosol)
   Genes: EC042_1039

3. trans tetradec-2-enoyl-[acp] reductase
   a (2E)-tetradec-2-enoyl-[acp] + NADH + H+ => a myristoyl-[acp] + NAD+  (cytosol)
   Genes: EC042_1414

4. 3-oxo-palmitoyl-[acyl-carrier protein] synthase
   a myristoyl-[acp] + a malonyl-[acp] + H+ => CO2 + a 3-oxohexadecanoyl-[acp] + a soluble [acyl-carrier protein]  (cytosol)
   Genes: (EC042_3754 and EC042_3751) or (EC042_1161) or (EC042_2564) or (EC042_1165 and EC042_3754 and EC042_3751)

5. 3-oxo-palmitoyl-[acyl-carrier protein] reductase
   a 3-oxohexadecanoyl-[acp] + NADPH + H+ => a (3R)-3-hydroxyhexadecanoyl-[acp] + NADP+  (cytosol)
   Genes: EC042_1163 and EC042_3753

6. (3R)-3-hydroxypalmitoyl-[acyl-carrier protein] hydro-lyase (hexadec-2-enoyl-[acyl-carrier protein]-forming)
   a (3R)-3-hydroxyhexadecanoyl-[acp] => a (2E)-hexadec-2-enoyl-[acp] + H2O  (cytosol)
   Genes: EC042_1039

7. trans hexadecenoyl-[acp] reductase
   a (2E)-hexadec-2-enoyl-[acp] + NADH + H+ => a palmitoyl-[acp] + NAD+  (cytosol)
   Genes: EC042_1414

8. 3-oxo-stearoyl-[acyl-carrier protein] synthase
   a palmitoyl-[acp] + a malonyl-[acp] + H+ => a 3-oxooctadecanoyl-[acp] + CO2 + a soluble [acyl-carrier protein]  (cytosol)
   Genes: (EC042_3754 and EC042_3751) or (EC042_1161) or (EC042_2564) or (EC042_1165 and EC042_3754 and EC042_3751)

9. 3-oxo-stearoyl-[acyl-carrier protein] reductase
   a 3-oxooctadecanoyl-[acp] + NADPH + H+ => a (3R)-3-hydroxyoctadecanoyl-[acp] + NADP+  (cytosol)
   Genes: EC042_1163 and EC042_3753

10. 3-hydroxystearoyl-[acyl-carrier protein] dehydratase
   a (3R)-3-hydroxyoctadecanoyl-[acp] => a (2E)-octadec-2-enoyl-[acp] + H2O  (cytosol)
   Genes: EC042_1039

11. trans-octadec-2-enoyl-[acyl-carrier-protein] reductase
   a (2E)-octadec-2-enoyl-[acp] + NADH + H+ => a stearoyl-[acp] + NAD+  (cytosol)
   Genes: EC042_1414

12. trehalose phosphatase
   6-O-α-mycolyl-trehalose 6-phosphate + H2O => α, α'-trehalose 6-α-mycolate + phosphate  (cytosol)
   Genes: EC042_2061

13. trehalose phosphatase
   6-O-cis-methoxy-mycolyl-trehalose 6-phosphate + H2O => trehalose-cis-methoxy-mono-mycolate + phosphate  (cytosol)
   Genes: EC042_2061

14. trehalose phosphatase
   6-O-trans-methoxy-mycolyl-trehalose 6-phosphate + H2O => trehalose-trans-methoxy-mono-mycolate + phosphate  (cytosol)
   Genes: EC042_2061

15. trehalose phosphatase
   6-O-cis-keto-mycolyl-trehalose 6-phosphate + H2O => phosphate + trehalose-cis-keto-mono-mycolate  (cytosol)
   Genes: EC042_2061

16. trehalose phosphatase
   6-O-trans-keto-mycolyl-trehalose 6-phosphate + H2O => trehalose-trans-keto-mono-mycolate + phosphate  (cytosol)
   Genes: EC042_2061

17. cis-cyclopropane-Δ19-37-hydroxy-38-methyl-C57:1-[acp] synthase
   S-adenosyl-L-methionine + a cis-delta19-37-methoxy-38-methyl-C57:1-[acp] => a cis-methoxy-C59-meroacyl-[acp] + S-adenosyl-L-homocysteine + H+  (cytosol)
   Genes: EC042_1830

18. cis-Δ21-39-hydroxy-40-methyl-C59:1-[acp] reductase
   S-adenosyl-L-methionine + a cis-delta21-39-oxo-40-methyl-C59:1-[acp] => a cis-keto-C60-meroacyl-[acp] + S-adenosyl-L-homocysteine + H+  (cytosol)
   Genes: EC042_1830